bin1.mdl (vicru93/Community-scale-metabolic-modelling-in-AD): Transport, Inner Membrane
Organism: an organism or community that the file does not name
4 reactions and 6 genes.
The model file names no subsystems; reactions are grouped by the subsystem or pathway that their identifiers have in BiGG, VMH, KEGG or MetaCyc, so a group may be only a fragment of its pathway.

- L-Proline [extracellular space] + Na+ [extracellular space] <=> L-Proline [cytosol] + Na+ [cytosol]. Na+/Proline-L symporter, encoded by bin1.fa_assembly.RAST.CDS.2204_mRNA and bin1.fa_assembly.RAST.CDS.2204 and bin1.fa_assembly.RAST.CDS.799 and bin1.fa_assembly.RAST.CDS.799_mRNA. MetaNetX MNXR103197.
- H2O [cytosol] + ATP [cytosol] + Spermidine [extracellular space] => ADP [cytosol] + Phosphate [cytosol] + H+ [cytosol] + Spermidine [cytosol]. spermidine transport via ABC system (EC 3.6.3.31), encoded by bin1.fa_assembly.RAST.CDS.1758_mRNA and bin1.fa_assembly.RAST.CDS.1758. MetaNetX MNXR104494.
- H2O [cytosol] + ATP [cytosol] + Putrescine [extracellular space] => ADP [cytosol] + Phosphate [cytosol] + H+ [cytosol] + Putrescine [cytosol]. putrescine transport via ABC system (EC 3.6.3.31), encoded by bin1.fa_assembly.RAST.CDS.1758_mRNA and bin1.fa_assembly.RAST.CDS.1758. MetaNetX MNXR103338.
- H2 [cytosol] <=> H2 [extracellular space]. hydrogen transport via diffusion (extracellular to periplasm), no gene assigned. MetaNetX MNXR100495.